One subsystem of Gut microbiome atlas model msp_0054, a genome-scale metabolic model of Bacteroides nordii (metagenomic species pangenome msp_0054): 16 reactions.
The model file names no subsystems; reactions are grouped by the subsystem or pathway that their identifiers have in BiGG, VMH, KEGG or MetaCyc, so a group may be only a fragment of its pathway.

reaction | equation | compartment | EC | gene rule | PMID
GTP 7,8-8,9-dihydrolase | H2O + GTP -> Formamidopyrimidine nucleoside triphosphate | cytosol | 3.5.4.16 | - | -
Formamidopyrimidine nucleoside triphosphate 7,8-8,9-dihydrolase | H2O + Formamidopyrimidine nucleoside triphosphate <-> Formate + H+ + 2,5-Diaminopyrimidine nucleoside triphosphate | cytosol | 3.5.4.16 | - | -
GTP 7,8-8,9-dihydrolase | 2,5-Diaminopyrimidine nucleoside triphosphate <-> 2,5-Diamino-6-(5'-triphosphoryl-3',4'-trihydroxy-2'-oxopentyl)- amino-4-oxopyrimidine | cytosol | 3.5.4.16, 6.-.-.- | - | -
2-Amino-4-hydroxy-6-(erythro-1,2,3-trihydroxypropyl) | 2,5-Diamino-6-(5'-triphosphoryl-3',4'-trihydroxy-2'-oxopentyl)- amino-4-oxopyrimidine -> H2O + 7,8-Dihydroneopterin 3'-triphosphate | cytosol | 3.5.4.16 | - | -
2-Amino-4-hydroxy-6-(erythro-1,2,3-trihydroxypropyl) | 7,8-Dihydroneopterin 3'-triphosphate <-> H+ + Triphosphate + 6-Pyruvoyltetrahydropterin | cytosol | 4.2.3.12 | - | -
2-Amino-4-hydroxy-6-(erythro-1,2,3-trihydroxypropyl) | 3 H2O + 7,8-Dihydroneopterin 3'-triphosphate -> 3 Phosphate + 3 H+ + Dihydroneopterin | cytosol | 3.1.3.1 | - | -
2-Amino-4-hydroxy-6-(D-erythro-1,2,3-trihydroxypropyl)-7,8- | Dihydroneopterin <-> Glycolaldehyde + 6-hydroxymethyl dihydropterin | cytosol | 4.1.2.25 | - | -
2-Amino-4-hydroxy-6-hydroxymethyl-7,8-dihydropteridine:4- | ABEE + 6-hydroxymethyl dihydropterin -> H2O + Dihydropteroate | cytosol | 2.5.1.15 | - | -
7,8-dihydropteroate:L-glutamate ligase (ADP-forming) | ATP + L-Glutamate + Dihydropteroate -> ADP + Phosphate + H+ + Dihydrofolate | cytosol | 6.3.2.12, 6.3.2.17 | - | -
ATP:2-amino-4-hydroxy-6-hydroxymethyl-7,8-dihydropteridine | ATP + 6-hydroxymethyl dihydropterin -> AMP + 2-Amino-4-hydroxy-6-hydroxymethyl-7-8-dihydropteridinediphosphate | cytosol | 2.7.6.3 | - | -
2-Amino-4-hydroxy-6-hydroxymethyl-7,8-dihydropteridine- | ABEE + 2-Amino-4-hydroxy-6-hydroxymethyl-7-8-dihydropteridinediphosphate -> PPi + Dihydropteroate | cytosol | 2.5.1.15 | - | -
chorismate:L-glutamine aminotransferase | L-Glutamine + Chorismate -> L-Glutamate + ADC | cytosol | 2.6.1.85 | - | -
Tetrahydrofolate:L-glutamate gamma-ligase (ADP-forming) | ATP + L-Glutamate + Tetrahydrofolate -> ADP + Phosphate + H+ + THF-L-glutamate | cytosol | 6.3.2.17 | - | -
4-amino-4-deoxychorismate pyruvate-lyase | ADC -> Pyruvate + H+ + ABEE | cytosol | 4.1.3.38 | - | -
NADH:6,7-dihydropteridine oxidoreductase | NADH + H+ + Dihydrobiopterin -> NAD + Tetrahydrobiopterin | cytosol | 1.5.1.34 | - | -
NADPH:6,7-dihydropteridine oxidoreductase | NADPH + H+ + Dihydrobiopterin -> NADP + Tetrahydrobiopterin | cytosol | 1.5.1.34 | - | -

Subsystem: Folate biosynthesis